EMBL GEMs Treponema socranskii subsp paredis ATCC 35535: Threonine and Lysine Metabolism
Organism: Treponema socranskii subsp paredis ATCC 35535
11 reactions and 8 genes.
The model file names no subsystems; reactions are grouped by the subsystem or pathway that their identifiers have in BiGG, VMH, KEGG or MetaCyc, so a group may be only a fragment of its pathway.

1. Aspartate kinase (ASPK), EC 2.7.2.4
   L-Aspartate + ATP ⇌ 4-Phospho-L-aspartate + ADP  (cytosol)
   Genes: WP_016519855.1

2. L-allo-threonine dehydrogenase (ATHRDHr), EC 1.1.1.381
   L-Allo-threonine + NADP+ ⇌ L-2-Amino-3-oxobutanoate + H+ + NADPH  (cytosol)
   Genes: WP_040769989.1

3. Homoserine dehydrogenase (NADPH) (HSDy), EC 1.1.1.3
   L-Homoserine + NADP+ ⇌ L-Aspartate 4-semialdehyde + H+ + NADPH  (cytosol)
   Genes: WP_016519855.1

4. Dihydrodipicolinate synthase (DHDPS)
   L-Aspartate 4-semialdehyde + Pyruvate → 2,3-Dihydrodipicolinate + H+ + 2 H2O  (cytosol)
   Genes: WP_016521540.1

5. Dihydrodipicolinate reductase (NADPH) (DHDPRy), EC 1.3.1.26
   2,3-Dihydrodipicolinate + H+ + NADPH → NADP+ + 2,3,4,5-Tetrahydrodipicolinate  (cytosol)
   Genes: WP_016521830.1

6. Tetrahydrodipicolinate succinylase (THDPS), EC 2.3.1.117
   H2O + Succinyl-CoA + 2,3,4,5-Tetrahydrodipicolinate → CoA + N-Succinyl-2-L-amino-6-oxoheptanedioate  (cytosol)

7. Succinyldiaminopimelate transaminase (SDPTA), EC 2.6.1.17
   2-Oxoglutarate + N-Succinyl-LL-2,6-diaminoheptanedioate ⇌ L-Glutamate + N-Succinyl-2-L-amino-6-oxoheptanedioate  (cytosol)
   Genes: WP_016521393.1

8. Succinyl-diaminopimelate desuccinylase (SDPDS), EC 3.5.1.18
   H2O + N-Succinyl-LL-2,6-diaminoheptanedioate → LL-2,6-Diaminoheptanedioate + Succinate  (cytosol)
   Genes: WP_016521971.1

9. Diaminopimelate epimerase (DAPE), EC 5.1.1.7
   LL-2,6-Diaminoheptanedioate ⇌ Meso-2,6-Diaminoheptanedioate  (cytosol)

10. Diaminopimelate decarboxylase (DAPDC), EC 4.1.1.20
   Meso-2,6-Diaminoheptanedioate + H+ → CO2 + L-Lysine  (cytosol)
   Genes: WP_016520405.1

11. Threonine synthase (THRS), EC 4.2.3.1
   H2O + O-Phospho-L-homoserine → Phosphate + L-Threonine  (cytosol)
   Genes: WP_016519674.1